Pathway: Carbon metabolism - Fibrella sp. ES10-3-2-2
KEGG pathway fib01200
Organism: Fibrella sp. ES10-3-2-2 (Prokaryotes > Bacteria > Bacteroidota > Fibrella)
Derived from the reference map by orthology, which does not show that the pathway is active here.
Class: Pathway map

Carbon metabolism is the most basic aspect of life. This map presents an overall view of central carbon metabolism, where the number of carbons is shown for each compound denoted by a circle, excluding a cofactor (CoA, CoM, THF, or THMPT) that is replaced by an asterisk. The map contains carbon utilization pathways of glycolysis (map00010), pentose phosphate pathway (map00030), and citrate cycle (map00020), and six known carbon fixation pathways (map00710 and map00720) as well as some pathways of methane metabolism (map00680). The six carbon fixation pathways are: (1) reductive pentose phosphate cycle (Calvin cycle) in plants and cyanobacteria that perform oxygenic photosynthesis, (2) reductive citrate cycle in photosynthetic green sulfur bacteria and some chemolithoautotrophs, (3) 3-hydroxypropionate bi-cycle in photosynthetic green nonsulfur bacteria, two variants of 4-hydroxybutyrate pathways in Crenarchaeota called (4) hydroxypropionate-hydroxybutyrate cycle and (5) dicarboxylate-hydroxybutyrate cycle, and (6) reductive acetyl-CoA pathway in methanogenic bacteria.

Pentose phosphate pathway (Pentose phosphate cycle) (module M00004, complete in this genome)
1. beta-D-Glucose 6-phosphate => D-Glucono-1,5-lactone 6-phosphate. beta-D-Glucose 6-phosphate + NADP+ <=> D-Glucono-1,5-lactone 6-phosphate + NADPH + H+ (R02736, EC 1.1.1.363, 1.1.1.49). Catalysed by glucose-6-phosphate 1-dehydrogenase: A6C57_20855. Alternatively: beta-D-Glucose 6-phosphate + NAD+ <=> D-Glucono-1,5-lactone 6-phosphate + NADH + H+ (R10907, EC 1.1.1.363). Catalysed by glucose-6-phosphate 1-dehydrogenase: A6C57_20855.
2. D-Glucono-1,5-lactone 6-phosphate => 6-Phospho-D-gluconate. D-Glucono-1,5-lactone 6-phosphate + H2O <=> 6-Phospho-D-gluconate (R02035, EC 3.1.1.31). Catalysed by 6-phosphogluconolactonase: A6C57_20850; 6-phosphogluconolactonase: A6C57_04560.
3. 6-Phospho-D-gluconate => D-Ribulose 5-phosphate. 6-Phospho-D-gluconate + NADP+ <=> D-Ribulose 5-phosphate + CO2 + NADPH + H+ (R01528, EC 1.1.1.44). Catalysed by 6-phosphogluconate dehydrogenase: A6C57_20350. Alternatively: 6-Phospho-D-gluconate + NAD+ <=> D-Ribulose 5-phosphate + CO2 + NADH + H+ (R10221, EC 1.1.1.343). Catalysed by 6-phosphogluconate dehydrogenase: A6C57_20350.
4. D-Ribulose 5-phosphate <=> D-Xylulose 5-phosphate (R01529, EC 5.1.3.1). Catalysed by ribulose-phosphate 3-epimerase: A6C57_20020.
5. From the product of step 3: D-Ribulose 5-phosphate <=> D-Ribose 5-phosphate. D-Ribose 5-phosphate <=> D-Ribulose 5-phosphate (R01056, EC 5.3.1.6). Catalysed by ribose 5-phosphate isomerase B: A6C57_07415.
6. D-Ribose 5-phosphate + D-Xylulose 5-phosphate <=> Sedoheptulose 7-phosphate + D-Glyceraldehyde 3-phosphate. Sedoheptulose 7-phosphate + D-Glyceraldehyde 3-phosphate <=> D-Ribose 5-phosphate + D-Xylulose 5-phosphate (R01641, EC 2.2.1.1). Catalysed by transketolase: A6C57_02395, A6C57_02410.
7. Sedoheptulose 7-phosphate + D-Glyceraldehyde 3-phosphate <=> D-Erythrose 4-phosphate + D-Fructose 6-phosphate (R08575, EC 2.2.1.2). Catalysed by transaldolase: A6C57_20920.
8. D-Erythrose 4-phosphate + D-Xylulose 5-phosphate <=> D-Fructose 6-phosphate + D-Glyceraldehyde 3-phosphate. D-Fructose 6-phosphate + D-Glyceraldehyde 3-phosphate <=> D-Erythrose 4-phosphate + D-Xylulose 5-phosphate (R01067, EC 2.2.1.1). Catalysed by transketolase: A6C57_02395, A6C57_02410.
9. D-Fructose 6-phosphate <=> alpha-D-Glucose 6-phosphate. alpha-D-Glucose 6-phosphate <=> D-Fructose 6-phosphate (R13199, EC 5.3.1.9). Catalysed by glucose-6-phosphate isomerase: pgi (A6C57_16520).
10. alpha-D-Glucose 6-phosphate <=> beta-D-Glucose 6-phosphate (R02739, EC 5.3.1.9). Catalysed by glucose-6-phosphate isomerase: pgi.

Glycolysis (Embden-Meyerhof pathway), glucose => pyruvate (module M00001, complete in this genome)
1. alpha-D-Glucose => alpha-D-Glucose 6-phosphate. ATP + alpha-D-Glucose <=> ADP + alpha-D-Glucose 6-phosphate (R01786, EC 2.7.1.2). Catalysed by glucokinase: A6C57_05790, A6C57_22830.
2. alpha-D-Glucose 6-phosphate <=> D-Fructose 6-phosphate. Reaction R13199 (pgi), as in step 9 of module M00004.
3. D-Fructose 6-phosphate => D-Fructose 1,6-bisphosphate. ATP + D-Fructose 6-phosphate <=> ADP + D-Fructose 1,6-bisphosphate (R00756, EC 2.7.1.11). Catalysed by 6-phosphofructokinase 1: A6C57_00700; 6-phosphofructokinase 2: A6C57_05450.
4. D-Fructose 1,6-bisphosphate <=> Glycerone phosphate + D-Glyceraldehyde 3-phosphate (R01068, EC 4.1.2.13). Catalysed by fructose-bisphosphate aldolase, class II: A6C57_19215.
5. Glycerone phosphate <=> D-Glyceraldehyde 3-phosphate. D-Glyceraldehyde 3-phosphate <=> Glycerone phosphate (R01015, EC 5.3.1.1). Catalysed by triosephosphate isomerase (TIM): A6C57_04275.
6. D-Glyceraldehyde 3-phosphate <=> 3-Phospho-D-glyceroyl phosphate. D-Glyceraldehyde 3-phosphate + Orthophosphate + NAD+ <=> 3-Phospho-D-glyceroyl phosphate + NADH + H+ (R01061, EC 1.2.1.12). Catalysed by glyceraldehyde 3-phosphate dehydrogenase (phosphorylating): A6C57_19965.
7. 3-Phospho-D-glyceroyl phosphate <=> 3-Phospho-D-glycerate. ATP + 3-Phospho-D-glycerate <=> ADP + 3-Phospho-D-glyceroyl phosphate (R01512, EC 2.7.2.3). Catalysed by phosphoglycerate kinase: pgk (A6C57_03080).
8. 3-Phospho-D-glycerate <=> 2-Phospho-D-glycerate. 2-Phospho-D-glycerate <=> 3-Phospho-D-glycerate (R01518, EC 5.4.2.12). Catalysed by 2,3-bisphosphoglycerate-independent phosphoglycerate mutase: A6C57_13870.
9. 2-Phospho-D-glycerate <=> Phosphoenolpyruvate. 2-Phospho-D-glycerate <=> Phosphoenolpyruvate + H2O (R00658, EC 4.2.1.11). Catalysed by enolase 1/2/3: eno (A6C57_13855).
10. Phosphoenolpyruvate => Pyruvate. ATP + Pyruvate <=> ADP + Phosphoenolpyruvate (R00200, EC 2.7.1.40). Catalysed by pyruvate kinase: A6C57_02080.

Citrate cycle (TCA cycle, Krebs cycle) (module M00009, complete in this genome)
1. Acetyl-CoA + Oxaloacetate <=> Citrate. Citrate + CoA <=> Acetyl-CoA + H2O + Oxaloacetate (R00351, EC 2.3.3.1). Catalysed by citrate synthase: gltA (A6C57_11760).
2. Citrate => Isocitrate. Citrate <=> cis-Aconitate + H2O (R01325, EC 4.2.1.3). Catalysed by aconitate hydratase A / 2-methylisocitrate dehydratase: A6C57_18405. Then: Isocitrate <=> cis-Aconitate + H2O (R01900, EC 4.2.1.3). Catalysed by aconitate hydratase A / 2-methylisocitrate dehydratase: A6C57_18405. Alternatively: Citrate <=> Isocitrate (R01324, EC 4.2.1.3). Catalysed by aconitate hydratase A / 2-methylisocitrate dehydratase: A6C57_18405.
3. Isocitrate => 2-Oxoglutarate. Isocitrate + NADP+ <=> Oxalosuccinate + NADPH + H+ (R01899, EC 1.1.1.42). Catalysed by isocitrate dehydrogenase: A6C57_00770. Then: Oxalosuccinate <=> 2-Oxoglutarate + CO2 (R00268, EC 1.1.1.42). Catalysed by isocitrate dehydrogenase: A6C57_00770. Alternatively: Isocitrate + NADP+ <=> 2-Oxoglutarate + CO2 + NADPH + H+ (R00267, EC 1.1.1.42). Catalysed by isocitrate dehydrogenase: A6C57_00770.
4. 2-Oxoglutarate + Enzyme N6-(lipoyl)lysine => [Dihydrolipoyllysine-residue succinyltransferase] S-succinyldihydrolipoyllysine. 2-Oxoglutarate + Thiamin diphosphate <=> 3-Carboxy-1-hydroxypropyl-ThPP + CO2 (R00621, EC 1.2.4.2). Catalysed by 2-oxoglutarate dehydrogenase E1 component: A6C57_04175. Then: 3-Carboxy-1-hydroxypropyl-ThPP + Enzyme N6-(lipoyl)lysine <=> [Dihydrolipoyllysine-residue succinyltransferase] S-succinyldihydrolipoyllysine + Thiamin diphosphate (R03316, EC 1.2.4.2). Catalysed by 2-oxoglutarate dehydrogenase E1 component: A6C57_04175. Alternatively: 2-Oxoglutarate + Enzyme N6-(lipoyl)lysine <=> [Dihydrolipoyllysine-residue succinyltransferase] S-succinyldihydrolipoyllysine + CO2 (R01700, EC 1.2.4.2). Catalysed by 2-oxoglutarate dehydrogenase E1 component: A6C57_04175.
5. [Dihydrolipoyllysine-residue succinyltransferase] S-succinyldihydrolipoyllysine => Succinyl-CoA + Enzyme N6-(dihydrolipoyl)lysine. Succinyl-CoA + Enzyme N6-(dihydrolipoyl)lysine <=> CoA + [Dihydrolipoyllysine-residue succinyltransferase] S-succinyldihydrolipoyllysine (R02570, EC 2.3.1.61). Catalysed by 2-oxoglutarate dehydrogenase E2 component (dihydrolipoamide succinyltransferase): A6C57_04170, A6C57_17490.
6. Enzyme N6-(dihydrolipoyl)lysine => Enzyme N6-(lipoyl)lysine. Enzyme N6-(dihydrolipoyl)lysine + NAD+ <=> Enzyme N6-(lipoyl)lysine + NADH + H+ (R07618, EC 1.8.1.4). Catalysed by dihydrolipoyl dehydrogenase: A6C57_03950, A6C57_04155.
7. Succinyl-CoA <=> Succinate. ATP + Succinate + CoA <=> ADP + Orthophosphate + Succinyl-CoA (R00405, EC 6.2.1.5). Catalysed by succinyl-CoA synthetase alpha subunit: A6C57_16310; succinyl-CoA synthetase beta subunit: sucC (A6C57_15565).
8. Succinate <=> Fumarate. Quinone + Succinate <=> Hydroquinone + Fumarate (R02164, EC 1.3.5.1). Catalysed by succinate dehydrogenase flavoprotein subunit: sdhA (A6C57_07160); succinate dehydrogenase iron-sulfur subunit: A6C57_07165; succinate dehydrogenase cytochrome b subunit: A6C57_07155.
9. Fumarate <=> (S)-Malate. (S)-Malate <=> Fumarate + H2O (R01082, EC 4.2.1.2). Catalysed by fumarate hydratase, class II: fumC (A6C57_20830).
10. (S)-Malate => Oxaloacetate. (S)-Malate + NAD+ <=> Oxaloacetate + NADH + H+ (R00342, EC 1.1.1.37). Catalysed by malate dehydrogenase: A6C57_03070. Alternatively: (S)-Malate + Quinone <=> Oxaloacetate + Hydroquinone (R00361, EC 1.1.5.4). Catalysed by malate dehydrogenase (quinone): A6C57_16890.

Glycine cleavage system (module M00621, complete in this genome)
1. Glycine + Lipoylprotein <=> [Protein]-S8-aminomethyldihydrolipoyllysine + CO2 (R03425, EC 1.4.4.2). Catalysed by glycine cleavage system P protein (glycine dehydrogenase): A6C57_08690.
2. [Protein]-S8-aminomethyldihydrolipoyllysine + Tetrahydrofolate <=> Dihydrolipoylprotein + 5,10-Methylenetetrahydrofolate + Ammonia (R04125, EC 2.1.2.10). Catalysed by glycine cleavage system T protein (aminomethyltransferase): A6C57_11730.
3. Dihydrolipoylprotein => Lipoylprotein. Dihydrolipoylprotein + NAD+ <=> Lipoylprotein + NADH + H+ (R03815, EC 1.8.1.4). Catalysed by dihydrolipoyl dehydrogenase: A6C57_03950, A6C57_04155.
4. From the substrate of step 2: Glycine + Tetrahydrofolate => Ammonia + 5,10-Methylenetetrahydrofolate. Glycine + Tetrahydrofolate + NAD+ <=> 5,10-Methylenetetrahydrofolate + Ammonia + CO2 + NADH + H+ (R01221, EC 1.4.1.27). Catalysed by glycine cleavage system P protein (glycine dehydrogenase): A6C57_08690; dihydrolipoyl dehydrogenase: A6C57_03950, A6C57_04155; glycine cleavage system T protein (aminomethyltransferase): A6C57_11730; glycine cleavage system H protein: A6C57_13345.

Reductive pentose phosphate cycle (Calvin cycle) (module M00165, partly present)
1. CO2 + D-Ribulose 1,5-bisphosphate => 3-Phospho-D-glycerate. Reaction R00024. No gene is listed for this step.
2. 3-Phospho-D-glycerate <=> 3-Phospho-D-glyceroyl phosphate. Reaction R01512 (pgk), as in step 7 of module M00001.
3. 3-Phospho-D-glyceroyl phosphate <=> D-Glyceraldehyde 3-phosphate. Reaction R01061 (A6C57_19965), as in step 6 of module M00001.
4. D-Glyceraldehyde 3-phosphate <=> Glycerone phosphate. Reaction R01015 (A6C57_04275), as in step 5 of module M00001.
5. D-Glyceraldehyde 3-phosphate + Glycerone phosphate <=> D-Fructose 1,6-bisphosphate. Reaction R01068 (A6C57_19215), as in step 4 of module M00001.
6. D-Fructose 1,6-bisphosphate => D-Fructose 6-phosphate. D-Fructose 1,6-bisphosphate + H2O <=> D-Fructose 6-phosphate + Orthophosphate (R00762, EC 3.1.3.11). Catalysed by fructose-1,6-bisphosphatase I: A6C57_06470, A6C57_21625.
7. D-Fructose 6-phosphate + D-Glyceraldehyde 3-phosphate <=> D-Erythrose 4-phosphate + D-Xylulose 5-phosphate. Reaction R01067 (A6C57_02395, A6C57_02410), as in step 8 of module M00004.
8. D-Erythrose 4-phosphate + Glycerone phosphate => Sedoheptulose 1,7-bisphosphate. Sedoheptulose 1,7-bisphosphate <=> Glycerone phosphate + D-Erythrose 4-phosphate (R01829, EC 4.1.2.13). Catalysed by fructose-bisphosphate aldolase, class II: A6C57_19215.
9. From the product of step 7: D-Erythrose 4-phosphate + D-Fructose 6-phosphate <=> Sedoheptulose 7-phosphate + D-Glyceraldehyde 3-phosphate. Reaction R08575 (A6C57_20920), as in step 7 of module M00004.
10. From the product of step 8: Sedoheptulose 1,7-bisphosphate => Sedoheptulose 7-phosphate. Reaction R01845. No gene is listed for this step.
11. Sedoheptulose 7-phosphate + D-Glyceraldehyde 3-phosphate <=> D-Ribose 5-phosphate + D-Xylulose 5-phosphate. Reaction R01641 (A6C57_02395, A6C57_02410), as in step 6 of module M00004.
12. D-Ribose 5-phosphate <=> D-Ribulose 5-phosphate. Reaction R01056 (A6C57_07415), as in step 5 of module M00004.
13. From the product of step 11: D-Xylulose 5-phosphate <=> D-Ribulose 5-phosphate. Reaction R01529 (A6C57_20020), as in step 4 of module M00004.
14. D-Ribulose 5-phosphate => D-Ribulose 1,5-bisphosphate. Reaction R01523. No gene is listed for this step.

Semi-phosphorylative Entner-Doudoroff pathway, gluconate => glycerate-3P (module M00308, partly present)
1. D-Gluconic acid => 2-Dehydro-3-deoxy-D-gluconate. Reaction R01538. No gene is listed for this step.
2. 2-Dehydro-3-deoxy-D-gluconate => 2-Dehydro-3-deoxy-6-phospho-D-gluconate. ATP + 2-Dehydro-3-deoxy-D-gluconate <=> ADP + 2-Dehydro-3-deoxy-6-phospho-D-gluconate (R01541, EC 2.7.1.45). Catalysed by 2-dehydro-3-deoxygluconokinase: A6C57_14040.
3. 2-Dehydro-3-deoxy-6-phospho-D-gluconate <=> D-Glyceraldehyde 3-phosphate + Pyruvate (R05605, EC 4.1.2.14). Catalysed by 2-dehydro-3-deoxyphosphogluconate aldolase / (4S)-4-hydroxy-2-oxoglutarate aldolase: A6C57_14035.
4. D-Glyceraldehyde 3-phosphate <=> 3-Phospho-D-glyceroyl phosphate. Reaction R01061 (A6C57_19965), as in step 6 of module M00001.
5. 3-Phospho-D-glyceroyl phosphate <=> 3-Phospho-D-glycerate. Reaction R01512 (pgk), as in step 7 of module M00001.

Propanoyl-CoA metabolism, propanoyl-CoA => succinyl-CoA (module M00741, partly present)
1. Propanoyl-CoA => (S)-Methylmalonyl-CoA. ATP + Propanoyl-CoA + HCO3- <=> ADP + Orthophosphate + (S)-Methylmalonyl-CoA (R01859, EC 6.4.1.3). Catalysed by propionyl-CoA carboxylase beta subunit: A6C57_15680.
2. (S)-Methylmalonyl-CoA => (R)-Methylmalonyl-CoA. (R)-Methylmalonyl-CoA <=> (S)-Methylmalonyl-CoA (R02765, EC 5.1.99.1). Catalysed by methylmalonyl-CoA/ethylmalonyl-CoA epimerase: A6C57_02505.
3. (R)-Methylmalonyl-CoA <=> Succinyl-CoA (R00833, EC 5.4.99.2). Catalysed by methylmalonyl-CoA mutase: A6C57_14975, A6C57_14980.

Serine biosynthesis, glycerate-3P => serine (module M00020, partly present)
1. 3-Phospho-D-glycerate => 3-Phosphonooxypyruvate. 3-Phospho-D-glycerate + NAD+ <=> 3-Phosphonooxypyruvate + NADH + H+ (R01513, EC 1.1.1.95). Catalysed by D-3-phosphoglycerate dehydrogenase / 2-oxoglutarate reductase: A6C57_15335, A6C57_23920.
2. 3-Phosphonooxypyruvate => O-Phospho-L-serine. O-Phospho-L-serine + 2-Oxoglutarate <=> 3-Phosphonooxypyruvate + L-Glutamate (R04173, EC 2.6.1.52). Catalysed by phosphoserine aminotransferase: A6C57_17060.
3. O-Phospho-L-serine => L-Serine. Reaction R00582. No gene is listed for this step.

Further reactions
* Acetyl-CoA => Malonyl-CoA. ATP + Acetyl-CoA + HCO3- <=> ADP + Orthophosphate + Malonyl-CoA (R00742, EC 6.4.1.2). Catalysed by acetyl-CoA carboxylase, biotin carboxylase subunit: A6C57_14895; acetyl-CoA carboxylase carboxyl transferase subunit alpha: A6C57_01655; acetyl-CoA carboxylase carboxyl transferase subunit beta: A6C57_06585; acetyl-CoA carboxylase biotin carboxyl carrier protein: A6C57_14890.
* 3-Hydroxypropionyl-CoA => Propenoyl-CoA. 3-Hydroxypropionyl-CoA <=> Propenoyl-CoA + H2O (R03045, EC 4.2.1.17). Catalysed by 3-hydroxyacyl-CoA dehydrogenase / enoyl-CoA hydratase / 3-hydroxybutyryl-CoA epimerase: A6C57_06340.
* Crotonoyl-CoA <=> (S)-3-Hydroxybutanoyl-CoA. (S)-3-Hydroxybutanoyl-CoA <=> Crotonoyl-CoA + H2O (R03026, EC 4.2.1.17). Catalysed by 3-hydroxyacyl-CoA dehydrogenase / enoyl-CoA hydratase / 3-hydroxybutyryl-CoA epimerase: A6C57_06340.
* (S)-3-Hydroxybutanoyl-CoA <=> Acetoacetyl-CoA. (S)-3-Hydroxybutanoyl-CoA + NAD+ <=> Acetoacetyl-CoA + NADH + H+ (R01975, EC 1.1.1.35). Catalysed by 3-hydroxyacyl-CoA dehydrogenase / enoyl-CoA hydratase / 3-hydroxybutyryl-CoA epimerase: A6C57_06340; 3-hydroxyacyl-CoA dehydrogenase: A6C57_07900.
* Acetoacetyl-CoA <=> Acetyl-CoA. 2 Acetyl-CoA <=> CoA + Acetoacetyl-CoA (R00238, EC 2.3.1.9). Catalysed by acetyl-CoA C-acetyltransferase: A6C57_06345, A6C57_22905.
* (2S)-Ethylmalonyl-CoA <=> (2R)-Ethylmalonyl-CoA (R09979, EC 5.1.99.1). Catalysed by methylmalonyl-CoA/ethylmalonyl-CoA epimerase: A6C57_02505.
* Pyruvate => Oxaloacetate. ATP + Pyruvate + HCO3- <=> ADP + Orthophosphate + Oxaloacetate (R00344, EC 6.4.1.1). Catalysed by pyruvate carboxylase: A6C57_21160.
* Hydrogen peroxide => Oxygen. 2 Hydrogen peroxide <=> Oxygen + 2 H2O (R00009, EC 1.11.1.6). Catalysed by catalase: katE (A6C57_05120).
* Glycine => L-Serine. 5,10-Methylenetetrahydrofolate + Glycine + H2O <=> Tetrahydrofolate + L-Serine (R00945, EC 2.1.2.1). Catalysed by glycine hydroxymethyltransferase: glyA (A6C57_04410).
* 10-Formyltetrahydrofolate => 5,10-Methenyltetrahydrofolate. 5,10-Methenyltetrahydrofolate + H2O <=> 10-Formyltetrahydrofolate + H+ (R01655, EC 3.5.4.9). Catalysed by methylenetetrahydrofolate dehydrogenase (NADP+) / methenyltetrahydrofolate cyclohydrolase: A6C57_03330.
* 5,10-Methenyltetrahydrofolate => 5,10-Methylenetetrahydrofolate. 5,10-Methylenetetrahydrofolate + NADP+ <=> 5,10-Methenyltetrahydrofolate + NADPH (R01220, EC 1.5.1.5). Catalysed by methylenetetrahydrofolate dehydrogenase (NADP+) / methenyltetrahydrofolate cyclohydrolase: A6C57_03330.
* 5,10-Methylenetetrahydrofolate => 5-Methyltetrahydrofolate. 5-Methyltetrahydrofolate + NAD+ <=> 5,10-Methylenetetrahydrofolate + NADH + H+ (R07168, EC 1.5.1.54). Catalysed by methylenetetrahydrofolate reductase (NADH): A6C57_18380.
* Oxaloacetate => Phosphoenolpyruvate. ATP + Oxaloacetate <=> ADP + Phosphoenolpyruvate + CO2 (R00341, EC 4.1.1.49). Catalysed by phosphoenolpyruvate carboxykinase (ATP): A6C57_06475.
* (S)-Malate <=> Pyruvate + CO2. (S)-Malate + NADP+ <=> Pyruvate + CO2 + NADPH + H+ (R00216, EC 1.1.1.40). Catalysed by malate dehydrogenase (oxaloacetate-decarboxylating)(NADP+): A6C57_17135, A6C57_24865.
* L-Serine => O-Acetyl-L-serine. L-Serine + Acetyl-CoA <=> O-Acetyl-L-serine + CoA (R00586, EC 2.3.1.30). Catalysed by serine O-acetyltransferase: A6C57_12070.
* D-Ribose 5-phosphate <=> 5-Phospho-alpha-D-ribose 1-diphosphate. ATP + D-Ribose 5-phosphate <=> AMP + 5-Phospho-alpha-D-ribose 1-diphosphate (R01049, EC 2.7.6.1). Catalysed by ribose-phosphate pyrophosphokinase: A6C57_19835.
* (Z)-But-2-ene-1,2,3-tricarboxylate <=> (2S,3R)-3-Hydroxybutane-1,2,3-tricarboxylate. (2S,3R)-3-Hydroxybutane-1,2,3-tricarboxylate <=> (Z)-But-2-ene-1,2,3-tricarboxylate + H2O (R04425, EC 4.2.1.99). Catalysed by aconitate hydratase A / 2-methylisocitrate dehydratase: A6C57_18405.
* Pyruvate => Acetyl-CoA. Pyruvate + CoA + NAD+ <=> Acetyl-CoA + CO2 + NADH + H+ (R00209, EC 1.2.1.104). Catalysed by pyruvate dehydrogenase E1 component subunit alpha: A6C57_12255; pyruvate dehydrogenase E1 component subunit beta: A6C57_14725; dihydrolipoyl dehydrogenase: A6C57_03950, A6C57_04155; pyruvate dehydrogenase E2 component (dihydrolipoyllysine-residue acetyltransferase): A6C57_01555.
* D-Glyceraldehyde 3-phosphate => 3-Phospho-D-glycerate. D-Glyceraldehyde 3-phosphate + NADP+ + H2O <=> 3-Phospho-D-glycerate + NADPH + H+ (R01058, EC 1.2.1.9). Catalysed by glyceraldehyde-3-phosphate dehydrogenase (NADP+): A6C57_18690.
* 2-Oxoglutarate => Succinyl-CoA. 2-Oxoglutarate + CoA + NAD+ <=> Succinyl-CoA + CO2 + NADH + H+ (R08549, EC 1.2.1.105). Catalysed by 2-oxoglutarate dehydrogenase E1 component: A6C57_04175; dihydrolipoyl dehydrogenase: A6C57_03950, A6C57_04155; 2-oxoglutarate dehydrogenase E2 component (dihydrolipoamide succinyltransferase): A6C57_04170, A6C57_17490.
* alpha-D-Glucose 6-phosphate <=> beta-D-Fructose 6-phosphate (R02740, EC 5.3.1.9). Catalysed by glucose-6-phosphate isomerase: pgi.
* L-Serine => Ammonia + Pyruvate. L-Serine <=> Pyruvate + Ammonia (R00220, EC 4.3.1.17, 4.3.1.19). Catalysed by L-serine dehydratase: A6C57_17085; threonine dehydratase: A6C57_06845.
* D-Gluconic acid => 6-Phospho-D-gluconate. ATP + D-Gluconic acid <=> ADP + 6-Phospho-D-gluconate (R01737, EC 2.7.1.12). Catalysed by gluconokinase: A6C57_02145.
* Formaldehyde => Formate. Formaldehyde + NAD+ + H2O <=> Formate + NADH + H+ (R00604, EC 1.2.1.46). Catalysed by glutathione-independent formaldehyde dehydrogenase: A6C57_10225.
* Links beta-D-Glucose and D-Glucono-1,5-lactone. beta-D-Glucose + NAD+ <=> D-Glucono-1,5-lactone + NADH + H+ (R01520, EC 1.1.1.47). Catalysed by glucose 1-dehydrogenase: A6C57_15055.
* D-Glucono-1,5-lactone => D-Gluconic acid. D-Glucono-1,5-lactone + H2O <=> D-Gluconic acid (R01519, EC 3.1.1.17). Catalysed by gluconolactonase: A6C57_17815, A6C57_25615.
* Links beta-D-Glucose and D-Glucono-1,5-lactone. beta-D-Glucose + NADP+ <=> D-Glucono-1,5-lactone + NADPH + H+ (R01521, EC 1.1.1.47). Catalysed by glucose 1-dehydrogenase: A6C57_15055.

Modules complete in this genome
* Citrate cycle, first carbon oxidation, oxaloacetate => 2-oxoglutarate (M00010)
* Citrate cycle, second carbon oxidation, 2-oxoglutarate => oxaloacetate (M00011)
* Glycolysis, core module involving three-carbon compounds (M00002)
* Pentose phosphate pathway (Pentose phosphate cycle) (M00004)
* PRPP biosynthesis, ribose-5P => PRPP (M00005)
* Pentose phosphate pathway, oxidative phase, glucose-6P => ribulose-5P (M00006)
* Glycolysis (Embden-Meyerhof pathway), glucose => pyruvate (M00001)
* Pentose phosphate pathway, non-oxidative phase, fructose-6P => ribose-5P (M00007)
* Citrate cycle (TCA cycle, Krebs cycle) (M00009)
* Glycine cleavage system (M00621)
* Pyruvate oxidation, pyruvate => acetyl-CoA (M00307)
